Xylene degradation - Escherichia coli O104:H4 2011C-3493 (EAEC)
KEGG pathway esl00622
Organism: Escherichia coli O104:H4 2011C-3493 (EAEC) (Prokaryotes > Bacteria > Enterobacteria > Escherichia)
Derived from the reference map by orthology, which does not show that the pathway is active here.
Class: Metabolism > Xenobiotics biodegradation and metabolism

[Reactions]
* 2-Hydroxy-2,4-pentadienoate => 4-Hydroxy-2-oxopentanoate. 2-Hydroxy-2,4-pentadienoate + H2O <=> 4-Hydroxy-2-oxopentanoate (R02601, EC 4.2.1.80). Catalysed by 2-keto-4-pentenoate hydratase: mhpD (O3K_19725).
* 4-Hydroxy-2-oxopentanoate => Pyruvate + Acetaldehyde. Acetaldehyde + Pyruvate <=> 4-Hydroxy-2-oxopentanoate (R00750, EC 4.1.3.39). Catalysed by 4-hydroxy 2-oxovalerate aldolase: O3K_19715.
* Acetaldehyde <=> Acetyl-CoA. Acetaldehyde + CoA + NAD+ <=> Acetyl-CoA + NADH + H+ (R00228, EC 1.2.1.10). Catalysed by acetaldehyde dehydrogenase: O3K_19720.
* 2-Hydroxy-5-methyl-cis,cis-muconate <=> 2-Oxo-5-methyl-cis-muconate (R05389, EC 5.3.2.6). Catalysed by 4-oxalocrotonate tautomerase: O3K_13190.
